Cofactor and Prosthetic Group Biosynthesis in an organism or community that the file does not name
Subsystem of E. coli iJR904 (bioasp/meneco-pp), a genome-scale metabolic model of an organism or community that the file does not name. It holds 182 reactions.
The model file names no subsystems; reactions are grouped by the subsystem or pathway that their identifiers have in BiGG, VMH, KEGG or MetaCyc, so a group may be only a fragment of its pathway.

reaction | equation | compartment | EC | gene rule | PMID
Adenosyl cobinamide phosphate guanyltransferase | Adenosyl cobinamide phosphate + GTP C10H12N5O14P3 + H+ -> Adenosine-GDP-cobinamide + Diphosphate | cytosol | 2.7.7.62 | - | -
Acyl-carrier protein synthase | Apoprotein + Coenzyme A -> H+ + ACP + Adenosine 3',5'-bisphosphate | cytosol | 2.7.8.7 | - | -
4-amino-4-deoxychorismate synthase | Chorismate + gln-L -> glu-L + 4-amino-4-deoxychorismate | cytosol | 2.6.1.85 | - | -
4-aminobenzoate synthase | 4-amino-4-deoxychorismate -> Pyruvate + H+ + 4-Aminobenzoate | cytosol | 4.1.3.38 | - | -
Dihydropteroate synthase | 4-Aminobenzoate + 6-hydroxymethyl-dihydropterin pyrophosphate -> Diphosphate + Dihydropteroate | cytosol | 2.5.1.15 | - | -
Dihydrofolate synthase | ATP C10H12N5O13P3 + Dihydropteroate + glu-L -> ADP C10H12N5O10P2 + H+ + 7,8-Dihydrofolate + Phosphate | cytosol | 6.3.2.12, 6.3.2.17 | - | -
Dihydrofolate reductase | 7,8-Dihydrofolate + H+ + Nicotinamide adenine dinucleotide phosphate - reduced <-> Nicotinamide adenine dinucleotide phosphate + 5,6,7,8-Tetrahydrofolate | cytosol | 1.5.1.3 | - | -
1-deoxy-D-xylulose 5-phosphate synthase | Glyceraldehyde 3-phosphate + H+ + Pyruvate -> CO2 + 1-deoxy-D-xylulose 5-phosphate | cytosol | 2.2.1.7 | - | -
1-deoxy-D-xylulose reductoisomerase | 1-deoxy-D-xylulose 5-phosphate + H+ + Nicotinamide adenine dinucleotide phosphate - reduced -> Nicotinamide adenine dinucleotide phosphate + 2-C-methyl-D-erythritol 4-phosphate | cytosol | 1.1.1.267 | - | -
2-C-methyl-D-erythritol 4-phosphate cytidylyltransferase | 2-C-methyl-D-erythritol 4-phosphate + CTP C9H12N3O14P3 + H+ -> 4-(cytidine 5'-diphospho)-2-C-methyl-D-erythritol + Diphosphate | cytosol | 2.7.7.60 | - | -
4-(cytidine 5'-diphospho)-2-C-methyl-D-erythritol kinase | 4-(cytidine 5'-diphospho)-2-C-methyl-D-erythritol + ATP C10H12N5O13P3 -> ADP C10H12N5O10P2 + H+ + 2-phospho-4-(cytidine 5'-diphospho)-2-C-methyl-D-erythritol | cytosol | 2.7.1.148 | - | -
Pyridoxine 5'-phosphate synthase | 1-deoxy-D-xylulose 5-phosphate + Nicotinamide adenine dinucleotide + O-Phospho-4-hydroxy-L-threonine -> CO2 + H+ + 2 H2O + Phosphate + Pyridoxine 5'-phosphate + Nicotinamide adenine dinucleotide - reduced | cytosol | - | - | -
Pyridoxine 5'-phosphate oxidase | O2 + Pyridoxine 5'-phosphate -> Hydrogen peroxide + Pyridoxal 5'-phosphate | cytosol | 1.4.3.5 | - | -
D-alanine transaminase | ala-D + Pyridoxal 5'-phosphate -> Pyruvate + Pyridoxamine 5'-phosphate | cytosol | - | - | -
Hypothetical enyme | H2O + Pyridoxamine 5'-phosphate -> Pyridoxamine + Phosphate | cytosol | 3.1.3.74 | - | -
Pyridoxamine kinase | ATP C10H12N5O13P3 + Pyridoxamine -> Pyridoxamine 5'-phosphate + ADP C10H12N5O10P2 + H+ | cytosol | 2.7.1.35 | - | -
Pyridoxamine 5'-phosphate oxidase | H2O + O2 + Pyridoxamine 5'-phosphate -> Hydrogen peroxide + Pyridoxal 5'-phosphate + Ammonium | cytosol | 1.4.3.5 | - | -
Alanine transaminase | ala-L + Pyridoxal 5'-phosphate -> Pyruvate + Pyridoxamine 5'-phosphate | cytosol | - | - | -
Pyridoxal 5-phosphate phosphatase | H2O + Pyridoxal 5'-phosphate -> Pyridoxal + Phosphate | cytosol | 3.1.3.74 | - | -
Pyridoxal kinase | ATP C10H12N5O13P3 + Pyridoxal -> ADP C10H12N5O10P2 + H+ + Pyridoxal 5'-phosphate | cytosol | 2.7.1.35 | - | -
Thiazole phosphate synthesis | ATP C10H12N5O13P3 + Dehydroglycine + 1-deoxy-D-xylulose 5-phosphate + H+ + IscS with bound sulfur + Nicotinamide adenine dinucleotide phosphate - reduced -> CO2 + Nicotinamide adenine dinucleotide phosphate + 2 H2O + Diphosphate + AMP C10H12N5O7P + 4-Methyl-5-(2-phosphoethyl)-thiazole + IscS sulfur acceptor protein | cytosol | - | - | -
Thiamine-phosphate diphosphorylase | 2-Methyl-4-amino-5-hydroxymethylpyrimidine diphosphate + 4-Methyl-5-(2-phosphoethyl)-thiazole + H+ -> Thiamin monophosphate + Diphosphate | cytosol | 2.5.1.3 | - | -
Thiamine-phosphate kinase | ATP C10H12N5O13P3 + Thiamin monophosphate -> ADP C10H12N5O10P2 + Thiamine diphosphate | cytosol | 2.7.4.16 | - | -
ThDP adenylyl transferase | ADP C10H12N5O10P2 + H+ + Thiamine diphosphate -> Adenosine thiamine triphosphate + Phosphate | cytosol | 2.7.7 | - | -
ISC Cysteine desulfuration | cys-L + IscS sulfur acceptor protein -> ala-L + IscS with bound sulfur | cytosol | - | - | -
8-amino-7-oxononanoate synthase | ala-L + Pimeloyl-[acyl-carrier protein] -> CO2 + ACP + 8-Amino-7-oxononanoate | cytosol | 2.3.1.47 | - | -
Adenosylmethionine-8-amino-7-oxononanoate transaminase | 8-Amino-7-oxononanoate + S-Adenosyl-L-methionine <-> 7,8-Diaminononanoate + S-Adenosyl-4-methylthio-2-oxobutanoate | cytosol | 2.6.1.62 | - | -
Dethiobiotin synthase | ATP C10H12N5O13P3 + CO2 + 7,8-Diaminononanoate -> ADP C10H12N5O10P2 + 3 H+ + Phosphate + Dethiobiotin | cytosol | 6.3.3.3 | - | -
Biotin synthase | [2Fe-2S] iron-sulfur cluster + S-Adenosyl-L-methionine + Dethiobiotin -> H+ + Biotin + dad-5 + [2Fe-1S] desulfurated iron-sulfur cluster + met-L | cytosol | - | - | -
5'-deoxyadenosine nuclosidase | dad-5 + H2O -> 5'-deoxyribose + Adenine | cytosol | - | - | -
ISC [2Fe-2S] Synthesis | Flavin adenine dinucleotide reduced + 2 Fe2+ + 2 IscS with bound sulfur + IscU scaffold protein -> 6 H+ + Flavin adenine dinucleotide oxidized + iscu-2fe2s + 2 IscS sulfur acceptor protein | cytosol | - | - | -
ISC [2Fe-2S] Synthesis II | Flavin adenine dinucleotide reduced + 2 Fe2+ + 2 IscS with bound sulfur + iscu-2fe2s -> 6 H+ + iscu-2fe2s2 + Flavin adenine dinucleotide oxidized + 2 IscS sulfur acceptor protein | cytosol | - | - | -
ISC [4Fe-4S] Reduction | Flavin adenine dinucleotide reduced + 2 H+ + iscu-2fe2s2 -> iscu-4fe4s + Flavin adenine dinucleotide oxidized | cytosol | - | - | -
ISC [2Fe-2S] Transfer | 4 H+ + iscu-2fe2s -> IscU scaffold protein + [2Fe-2S] iron-sulfur cluster | cytosol | - | - | -
MoaD sulfuration (nadh, assumed) | IscS with bound sulfur + MoaD Protein with bound AMP + Nicotinamide adenine dinucleotide - reduced -> Nicotinamide adenine dinucleotide + AMP C10H12N5O7P + MoaD Protein with thiocarboxylate + IscS sulfur acceptor protein | cytosol | - | - | -
O-Phospho-4-hydroxy-L-threonine:2-oxoglutarate aminotransferase | glu-L + 2-Oxo-3-hydroxy-4-phosphobutanoate <-> 2-Oxoglutarate + O-Phospho-4-hydroxy-L-threonine | cytosol | 2.6.1.52 | - | -
2-succinyl-5-enolpyruvyl-6-hydroxy-3-cyclohexene-1-carboxylate synthase | 2-Oxoglutarate + H+ + Isochorismate -> CO2 + 2-succinyl-5-enolpyruvyl-6-hydroxy-3-cyclohexene-1-carboxylate | cytosol | 2.2.1.9 | - | -
S-adenosylmethione:2-demthylmenaquinole methyltransferase (menaquinone 8) | 2-Demethylmenaquinol 8 + S-Adenosyl-L-methionine -> H+ + Menaquinol 8 + S-Adenosyl-L-homocysteine | cytosol | 2.1.1.163 | - | -
4-amino-2-methyl-5-phosphomethylpyrimidine synthetase | 5-amino-1-(5-phospho-D-ribosyl)imidazole + H2O + Nicotinamide adenine dinucleotide -> 3 H+ + 4-Amino-2-methyl-5-phosphomethylpyrimidine + 2 Formate + Nicotinamide adenine dinucleotide - reduced | cytosol | - | - | -
Phosphomethylpyrimidine kinase | 4-Amino-2-methyl-5-phosphomethylpyrimidine + ATP C10H12N5O13P3 -> ADP C10H12N5O10P2 + 2-Methyl-4-amino-5-hydroxymethylpyrimidine diphosphate | cytosol | 2.7.4.7 | - | -
2-Methyl-4-amino-5-hydroxymethylpyrimidine diphosphatase | 2-Methyl-4-amino-5-hydroxymethylpyrimidine diphosphate + H2O -> H+ + 4-Amino-2-methyl-5-phosphomethylpyrimidine + Phosphate | cytosol | - | - | -
L-aspartate oxidase | asp-L + Ubiquinone-8 -> H+ + Iminoaspartate + Ubiquinol-8 | cytosol | - | - | -
Quinolinate synthase | Dihydroxyacetone phosphate + Iminoaspartate -> 2 H2O + Quinolinate + Phosphate | cytosol | 2.5.1.72 | - | -
Nicotinate-nucleotide diphosphorylase (carboxylating) | 2 H+ + 5-Phospho-alpha-D-ribose 1-diphosphate + Quinolinate -> CO2 + Diphosphate + Nicotinate D-ribonucleotide | cytosol | 2.4.2.19 | - | -
Nicotinate-nucleotide dimethylbenzimidazole phosphoribosyltransferase | 5,6-Dimethylbenzimidazole + Nicotinate D-ribonucleotide -> H+ + Nicotinate + N1-(5-Phospho-alpha-D-ribosyl)-5,6-dimethylbenzimidazole | cytosol | 2.4.2.21 | - | -
Alpha-ribazole 5-phosphate phosphatase | N1-(5-Phospho-alpha-D-ribosyl)-5,6-dimethylbenzimidazole + H2O -> N1-(alpha-D-ribosyl)-5,6-dimethylbenzimidazole + Phosphate | cytosol | 3.1.3.73 | - | -
Nicotinic acid mononucleotide pyrophosphorylase | ATP C10H12N5O13P3 + H2O + Nicotinate + 5-Phospho-alpha-D-ribose 1-diphosphate -> ADP C10H12N5O10P2 + Diphosphate + Phosphate + Nicotinate D-ribonucleotide | cytosol | 6.3.4.21 | - | -
L-aspartate oxidase | asp-L + Fumarate -> Succinate + H+ + Iminoaspartate | cytosol | 1.5.99 | - | -
L-aspartate oxidase | asp-L + O2 -> Hydrogen peroxide + H+ + Iminoaspartate | cytosol | 1.4.3.16 | - | -
Bis-molybdopterin guanine dinucleotide synthase | Bis-molybdopterin mono-guanine dinucleotide + GTP C10H12N5O14P3 + H+ -> Bis-molybdopterin guanine dinucleotide + Diphosphate | cytosol | - | - | -
Biotin sulfoxide reductase | D-biotin d-sulfoxide + H+ + Nicotinamide adenine dinucleotide - reduced -> H2O + Biotin + Nicotinamide adenine dinucleotide | cytosol | - | - | -
Biotin sulfoxide reductase | D-biotin d-sulfoxide + H+ + Nicotinamide adenine dinucleotide phosphate - reduced -> Nicotinamide adenine dinucleotide phosphate + H2O + Biotin | cytosol | 1.-.-.- | - | -
Cobinamide adenyltransferase | ATP C10H12N5O13P3 + Cobinamide + H+ <-> Adenosyl cobinamide + Inorganic triphosphate | cytosol | 2.5.1.17 | - | -
Cob(I)alamin adenosyltransferase | ATP C10H12N5O13P3 + Cob(I)alamin + H+ <-> Adenosylcobalamin + Inorganic triphosphate | cytosol | 2.5.1.17 | - | -
Chorismate pyruvate lyase | Chorismate -> Pyruvate + 4-Hydroxybenzoate | cytosol | 4.1.3.40 | - | -
Hydroxybenzoate octaprenyltransferase | 4-Hydroxybenzoate + All-trans-Octaprenyl diphosphate -> 3-Octaprenyl-4-hydroxybenzoate + Diphosphate | cytosol | 2.5.1.39 | - | -
Octaprenyl-hydroxybenzoate decarboxylase | 3-Octaprenyl-4-hydroxybenzoate + H+ -> CO2 + 2-Octaprenylphenol | cytosol | 4.1.1.98 | - | -
2-Octaprenylphenol hydroxylase | 2-Octaprenylphenol + 0.5 O2 -> 2-Octaprenyl-6-hydroxyphenol | cytosol | - | - | -
2-octaprenyl-6-hydroxyphenol methylase | 2-Octaprenyl-6-hydroxyphenol + S-Adenosyl-L-methionine -> H+ + 2-Octaprenyl-6-methoxyphenol + S-Adenosyl-L-homocysteine | cytosol | 2.1.1.222 | - | -
2-octaprenyl-6-methoxyphenol hydroxylase | 2-Octaprenyl-6-methoxyphenol + 0.5 O2 -> 2-Octaprenyl-6-methoxy-1,4-benzoquinol | cytosol | - | - | -
2-Octaprenyl-6-methoxy-benzoquinol methylase | 2-Octaprenyl-6-methoxy-1,4-benzoquinol + S-Adenosyl-L-methionine -> H+ + 2-Octaprenyl-3-methyl-6-methoxy- 1,4-benzoquinol + S-Adenosyl-L-homocysteine | cytosol | 2.1.1.201 | - | -
2-Octaprenyl-3-methyl-6-methoxy-1,4-benzoquinol hydroxylase | 2-Octaprenyl-3-methyl-6-methoxy- 1,4-benzoquinol + 0.5 O2 -> 2-Octaprenyl-3-methyl-5-hydroxy-6-methoxy-1,4-benzoquinol | cytosol | - | - | -
3-Dimethylubiquinonol 3-methyltransferase | 2-Octaprenyl-3-methyl-5-hydroxy-6-methoxy-1,4-benzoquinol + S-Adenosyl-L-methionine -> H+ + Ubiquinol-8 + S-Adenosyl-L-homocysteine | cytosol | 2.1.1.64 | - | -
2-Octaprenyl-3-methyl-6-methoxy-1,4-benzoquinol hydroxylase (anaerobic) | 2-Octaprenyl-3-methyl-6-methoxy- 1,4-benzoquinol + 2 ATP C10H12N5O13P3 + 3 H2O + Nicotinamide adenine dinucleotide -> 2 ADP C10H12N5O10P2 + 3 H+ + 2-Octaprenyl-3-methyl-5-hydroxy-6-methoxy-1,4-benzoquinol + 2 Phosphate + Nicotinamide adenine dinucleotide - reduced | cytosol | - | - | -
2-octaprenyl-6-methoxyphenol hydroxylase (anaerobic) | 2-Octaprenyl-6-methoxyphenol + 2 ATP C10H12N5O13P3 + 3 H2O + Nicotinamide adenine dinucleotide -> 2 ADP C10H12N5O10P2 + 3 H+ + 2-Octaprenyl-6-methoxy-1,4-benzoquinol + 2 Phosphate + Nicotinamide adenine dinucleotide - reduced | cytosol | - | - | -
2-Octaprenylphenol hydroxylase (anaerobic) | 2-Octaprenylphenol + 2 ATP C10H12N5O13P3 + 3 H2O + Nicotinamide adenine dinucleotide -> 2 ADP C10H12N5O10P2 + 3 H+ + 2 Phosphate + 2-Octaprenyl-6-hydroxyphenol + Nicotinamide adenine dinucleotide - reduced | cytosol | - | - | -
Cyclic pyranopterin monophosphate synthase | GTP C10H12N5O14P3 + H2O -> Diphosphate + Cyclic pyranopterin monophosphate | cytosol | 4.1.99.18 | - | -
3,4-Dihydroxy-2-butanone-4-phosphate synthase | ru5p-D -> H+ + 3,4-dihydroxy-2-butanone 4-phosphate + Formate | cytosol | 4.1.99.12 | - | -
Riboflavin synthase | 4-(1-D-Ribitylamino)-5-aminouracil + 3,4-dihydroxy-2-butanone 4-phosphate -> 6,7-Dimethyl-8-(1-D-ribityl)lumazine + 2 H2O + Phosphate | cytosol | 2.5.1.78, 2.5.1.9 | - | -
2,3-dihydroxybenzoylserine hydrolase | 2,3-dihydroxybenzoylserine + H2O -> 2,3-Dihydroxybenzoate + ser-L | cytosol | - | - | -
2,3-dihydro-2,3-dihydroxybenzoate dehydrogenase | 2,3-Dihydro-2,3-dihydroxybenzoate + Nicotinamide adenine dinucleotide <-> H+ + 2,3-Dihydroxybenzoate + Nicotinamide adenine dinucleotide - reduced | cytosol | 1.3.1.28 | - | -
2,3-dihydroxybenzoate adenylate synthase | 2,3-Dihydroxybenzoate + ATP C10H12N5O13P3 + H+ -> Diphosphate + (2,3-Dihydroxybenzoyl)adenylate | cytosol | 2.7.7.58 | - | -
Enterochelin synthase | 3 (2,3-Dihydroxybenzoyl)adenylate + 3 L-seryl-AMP -> 9 H+ + Enterochelin + 6 AMP C10H12N5O7P | cytosol | - | - | -
(L-seryl)adenylate synthase | ATP C10H12N5O13P3 + H+ + ser-L <-> L-seryl-AMP + Diphosphate | cytosol | - | - | -
1-Deoxy-D-xylulose kinase | ATP C10H12N5O13P3 + 1-deoxy-D-xylulose -> ADP C10H12N5O10P2 + H+ + 1-deoxy-D-xylulose 5-phosphate | cytosol | 2.7.1 | - | -
Erythrose 4-phosphate dehydrogenase | D-Erythrose 4-phosphate + H2O + Nicotinamide adenine dinucleotide <-> 2 H+ + 4-Phospho-D-erythronate + Nicotinamide adenine dinucleotide - reduced | cytosol | 1.2.1.72 | - | -
Erythronate 4-phosphate (4per) dehydrogenase | 4-Phospho-D-erythronate + Nicotinamide adenine dinucleotide <-> 2-Oxo-3-hydroxy-4-phosphobutanoate + H+ + Nicotinamide adenine dinucleotide - reduced | cytosol | 1.1.1.290 | - | -
FAD reductase | Flavin adenine dinucleotide oxidized + H+ + Nicotinamide adenine dinucleotide phosphate - reduced -> Nicotinamide adenine dinucleotide phosphate + Flavin adenine dinucleotide reduced | cytosol | 1.5.1.30, 1.5.1.45 | - | -
Flavin reductase | H+ + Nicotinamide adenine dinucleotide phosphate - reduced + Riboflavin C17H20N4O6 -> Nicotinamide adenine dinucleotide phosphate + Reduced riboflavin | cytosol | 1.5.1.30, 1.5.1.41 | - | -
Flavin reductase (NAD) | H+ + Nicotinamide adenine dinucleotide - reduced + Riboflavin C17H20N4O6 -> Reduced riboflavin + Nicotinamide adenine dinucleotide | cytosol | 1.5.1.36, 1.5.1.41 | - | -
GDP diphosphokinase | ATP C10H12N5O13P3 + GDP C10H12N5O11P2 -> Guanosine 3',5'-bis(diphosphate) + H+ + AMP C10H12N5O7P | cytosol | 2.7.6.5 | - | -
Guanosine-3',5'-bis(diphosphate) 3'-diphosphatase | H2O + Guanosine 3',5'-bis(diphosphate) -> Diphosphate + GDP C10H12N5O11P2 | cytosol | 3.1.7.2 | - | -
Glutamyl-tRNA reductase | L-Glutamyl-tRNA(Glu) + H+ + Nicotinamide adenine dinucleotide phosphate - reduced -> L-Glutamate 1-semialdehyde + Nicotinamide adenine dinucleotide phosphate + TRNA (Glu) | cytosol | 1.2.1.70 | - | -
Glutamate-1-semialdehyde aminotransferase | L-Glutamate 1-semialdehyde <-> 5-Amino-4-oxopentanoate | cytosol | 5.4.3.8 | - | -
Glutathione oxidoreductase | Oxidized glutathione + H+ + Nicotinamide adenine dinucleotide phosphate - reduced <-> 2 Reduced glutathione + Nicotinamide adenine dinucleotide phosphate | cytosol | 1.8.1.7 | - | -
Formaldehyde glutathione ligase (spontaneous) | Formaldehyde + Reduced glutathione <-> Hydroxymethylglutathione | cytosol | 4.4.1.22 | - | -
Formaldehyde dehydrogenase | Hydroxymethylglutathione + Nicotinamide adenine dinucleotide <-> H+ + S-Formylglutathione + Nicotinamide adenine dinucleotide - reduced | cytosol | 1.1.1, 1.1.1.284 | - | -
S-Formylglutathione hydralase | S-Formylglutathione + H2O -> Reduced glutathione + H+ + Formate | cytosol | 3.1.2.12 | - | -
Glutathione hydralase (periplasmic) | Reduced glutathione + H2O -> glu-L + Cys Gly C5H10N2O3S | periplasm | 3.4.19, 3.4.19.13 | - | -
Glutathione synthetase | ATP C10H12N5O13P3 + Gamma-L-Glutamyl-L-cysteine + Glycine -> Reduced glutathione + ADP C10H12N5O10P2 + H+ + Phosphate | cytosol | 6.3.2.3 | - | -
GTP cyclohydrolase I | GTP C10H12N5O14P3 + H2O -> 2-Amino-4-hydroxy-6-(erythro-1,2,3-trihydroxypropyl)dihydropteridine triphosphate + H+ + Formate | cytosol | 3.5.4.16 | - | -
6-carboxy-5,6,7,8-tetrahydropterin synthase | 2-Amino-4-hydroxy-6-(erythro-1,2,3-trihydroxypropyl)dihydropteridine triphosphate + H2O -> H+ + 6-carboxy-5,6,7,8-tetrahydropterin + Acetaldehyde + Inorganic triphosphate | cytosol | 4.1.2.50 | - | -
7-deaza-7-carboxyguanine synthase | 6-carboxy-5,6,7,8-tetrahydropterin + H+ -> 7-deaza-7-carboxyguanine + Ammonium | cytosol | 4.3.99.3 | - | -
7-cyano-7-carbaguanine synthase | ATP C10H12N5O13P3 + 7-deaza-7-carboxyguanine + Ammonium -> ADP C10H12N5O10P2 + H+ + 7-cyano-7-carbaguanine + H2O + Phosphate | cytosol | 6.3.4.20 | - | -
7-cyano-7-deazaguanine reductase | 3 H+ + 2 Nicotinamide adenine dinucleotide phosphate - reduced + 7-cyano-7-carbaguanine -> 2 Nicotinamide adenine dinucleotide phosphate + 7-aminomethyl-7-deazaguanine | cytosol | 1.7.1.13 | - | -
Dihydroneopterin triphosphate 2'-epimerase | 2-Amino-4-hydroxy-6-(erythro-1,2,3-trihydroxypropyl)dihydropteridine triphosphate <-> Dihydromonapterin-triphosphate | cytosol | 5.1.99. | - | -
Dihydroneopterin triphosphate pyrophosphatase | 2-Amino-4-hydroxy-6-(erythro-1,2,3-trihydroxypropyl)dihydropteridine triphosphate + H2O -> Dihydroneopterin monophosphate + H+ + Diphosphate | cytosol | 3.6.1.67 | - | -
Dihydroneopterin monophosphate dephosphorylase | Dihydroneopterin monophosphate + H2O -> Phosphate + Dihydroneopterin | cytosol | 3.6.1, 3.6.1.- | - | -
Dihydroneopterin epimerase | Dihydroneopterin <-> Dihydromonapterin | cytosol | - | - | -
GTP cyclohydrolase II (25drapp) | GTP C10H12N5O14P3 + 3 H2O -> 2,5-Diamino-6-(ribosylamino)-4-(3H)-pyrimidinone 5'-phosphate + 2 H+ + Diphosphate + Formate | cytosol | 3.5.4.25 | - | -
Diaminohydroxyphosphoribosylaminopryrimidine deaminase (25drapp) | 2,5-Diamino-6-(ribosylamino)-4-(3H)-pyrimidinone 5'-phosphate + H+ + H2O -> 5-Amino-6-(5'-phosphoribosylamino)uracil + Ammonium | cytosol | 3.5.4.26 | - | -
5-amino-6-(5-phosphoribosylamino)uracil reductase | 5-Amino-6-(5'-phosphoribosylamino)uracil + H+ + Nicotinamide adenine dinucleotide phosphate - reduced -> Nicotinamide adenine dinucleotide phosphate + 5-Amino-6-(5'-phosphoribitylamino)uracil | cytosol | 1.1.1.193 | - | -
Pyrimidine phosphatase | 5-Amino-6-(5'-phosphoribitylamino)uracil + H2O -> 4-(1-D-Ribitylamino)-5-aminouracil + Phosphate | cytosol | 3.1.3.-, 3.1.3.104 | - | -
GTP diphosphokinase | ATP C10H12N5O13P3 + GTP C10H12N5O14P3 -> H+ + AMP C10H12N5O7P + Guanosine 3'-diphosphate 5'-triphosphate | cytosol | 2.7.6.5 | - | -
Guanosine-5'-triphosphate,3'-diphosphate diphosphatase | Guanosine 3'-diphosphate 5'-triphosphate + H2O -> Guanosine 3',5'-bis(diphosphate) + H+ + Phosphate | cytosol | 3.6.1.11, 3.6.1.40 | - | -
Hydroxyethylthiazole kinase | 4-Methyl-5-(2-hydroxyethyl)-thiazole + ATP C10H12N5O13P3 -> ADP C10H12N5O10P2 + H+ + 4-Methyl-5-(2-phosphoethyl)-thiazole | cytosol | 2.7.1.50 | - | -
Hydroxymethylbilane synthase | H2O + 4 Porphobilinogen -> Hydroxymethylbilane + 4 Ammonium | cytosol | 2.5.1.61, 4.3.1.8 | - | -
Uroporphyrinogen-III synthase | Hydroxymethylbilane -> Uroporphyrinogen III + H2O | cytosol | 4.2.1.75 | - | -
Uroporphyrinogen methyltransferase | 2 S-Adenosyl-L-methionine + Uroporphyrinogen III -> H+ + Dihydrosirohydrochlorin + 2 S-Adenosyl-L-homocysteine | cytosol | 2.1.1.107 | - | -
Sirohydrochlorin dehydrogenase (NAD) | Dihydrosirohydrochlorin + Nicotinamide adenine dinucleotide -> H+ + Sirohydrochlorin + Nicotinamide adenine dinucleotide - reduced | cytosol | 1.3.1.76 | - | -
Sirohydrochlorin ferrochelatase | Fe2+ + Sirohydrochlorin -> 3 H+ + Siroheme C42H36FeN4O16 | cytosol | 4.99.1.4 | - | -
Uroporphyrinogen decarboxylase (uroporphyrinogen III) | 4 H+ + Uroporphyrinogen III -> Coproporphyrinogen III + 4 CO2 | cytosol | 4.1.1.37 | - | -
Coproporphyrinogen oxidase (O2 required) | Coproporphyrinogen III + 2 H+ + O2 -> 2 CO2 + 2 H2O + Protoporphyrinogen IX | cytosol | 1.3.3.3 | - | -
Protoporphyrinogen oxidase (aerobic) | 1.5 O2 + Protoporphyrinogen IX -> 3 H2O + Protoporphyrin | cytosol | 1.3.3.4 | - | -
Ferrochelatase | Fe2+ + Protoporphyrin -> 2 H+ + Protoheme C34H30FeN4O4 | cytosol | 4.99.1.1 | - | -
Heme O synthase | Farnesyl diphosphate + H2O + Protoheme C34H30FeN4O4 -> Diphosphate + Heme O C49H56FeN4O5 | cytosol | 2.5.1.- | - | -
Protoporphyrinogen oxidase (anaerobic) | 3 Fumarate + Protoporphyrinogen IX -> 3 Succinate + Protoporphyrin | cytosol | 1.3.3.4 | - | -
6-hydroxymethyl-dihydropterin pyrophosphokinase | 6-hydroxymethyl dihydropterin + ATP C10H12N5O13P3 -> H+ + AMP C10H12N5O7P + 6-hydroxymethyl-dihydropterin pyrophosphate | cytosol | 2.7.6.3 | - | -
Isochorismate synthase | Chorismate <-> Isochorismate | cytosol | 5.4.4.2 | - | -
Isochorismatase | H2O + Isochorismate -> Pyruvate + 2,3-Dihydro-2,3-dihydroxybenzoate | cytosol | 3.3.2.1 | - | -
Lipoyl(octanoyl) transferase | H+ + Octanoyl-ACP (n-C8:0ACP) -> Octanoate (protein bound) + ACP | cytosol | - | - | -
Lipoate synthase | [4Fe-4S] iron-sulfur cluster + 2 S-Adenosyl-L-methionine + H+ + Nicotinamide adenine dinucleotide + Octanoate (protein bound) -> 2 dad-5 + 2 Fe2+ + Lipoate (protein bound) + [2Fe-2S] iron-sulfur cluster + Nicotinamide adenine dinucleotide - reduced + 2 met-L | cytosol | - | - | -
Iron-sulfur cluster repair | [3Fe-4S] damaged iron-sulfur cluster + Fe2+ -> [4Fe-4S] iron-sulfur cluster | cytosol | - | - | -
Iron-sulfur cluster damage (peroxide, spontaneous) | 2 [4Fe-4S] iron-sulfur cluster + 2 H+ + Hydrogen peroxide -> 2 Iron (Fe3+) + 2 [3Fe-4S] damaged iron-sulfur cluster + 2 H2O | cytosol | - | - | -
Fe(III) reduction | Flavin adenine dinucleotide reduced + 2 Iron (Fe3+) -> 2 H+ + 2 Fe2+ + Flavin adenine dinucleotide oxidized | cytosol | - | - | -
SUF [2Fe-2S] Synthesis | ATP C10H12N5O13P3 + Flavin adenine dinucleotide reduced + 2 Fe2+ + H2O + SufBCD scaffold complex + 2 SufSE with bound sulfur -> ADP C10H12N5O10P2 + 7 H+ + 2 SufSE sulfur acceptor complex + Phosphate + Flavin adenine dinucleotide oxidized + sufbcd-2fe2s | cytosol | - | - | -
SUF [2Fe-2S] Synthesis II | ATP C10H12N5O13P3 + Flavin adenine dinucleotide reduced + 2 Fe2+ + H2O + sufbcd-2fe2s + 2 SufSE with bound sulfur -> ADP C10H12N5O10P2 + 7 H+ + 2 SufSE sulfur acceptor complex + Phosphate + Flavin adenine dinucleotide oxidized + sufbcd-2fe2s2 | cytosol | - | - | -
SUF [4Fe-4S] Reduction | Flavin adenine dinucleotide reduced + 2 H+ + sufbcd-2fe2s2 -> sufbcd-4fe4s + Flavin adenine dinucleotide oxidized | cytosol | - | - | -
SUF [4Fe-4S] Transfer | 4 H+ + sufbcd-4fe4s -> SufBCD scaffold complex + [4Fe-4S] iron-sulfur cluster | cytosol | - | - | -
Iron-sulfur cluster damage (nitrous oxide, spontaneous) | 2 [4Fe-4S] iron-sulfur cluster + 2 H+ + 2 Nitric oxide -> 2 Iron (Fe3+) + 2 [3Fe-4S] damaged iron-sulfur cluster + H2O + Nitrous oxide | cytosol | - | - | -
SUF [2Fe-2S] Transfer | 4 H+ + sufbcd-2fe2s -> SufBCD scaffold complex + [2Fe-2S] iron-sulfur cluster | cytosol | - | - | -
Malonyl-CoA methyltransferase | S-Adenosyl-L-methionine + Malonyl CoA C24H33N7O19P3S -> Malonyl-CoA methyl ester + S-Adenosyl-L-homocysteine | cytosol | - | - | -
2C-methyl-D-erythritol 2,4 cyclodiphosphate dehydratase | 2-C-methyl-D-erythritol 2,4-cyclodiphosphate + 2 Flavodoxin reduced + H+ -> 2 Flavodoxin semi oxidized + H2O + 1-hydroxy-2-methyl-2-(E)-butenyl 4-diphosphate | cytosol | - | - | -
1-hydroxy-2-methyl-2-(E)-butenyl 4-diphosphate reductase (ipdp) | H+ + 1-hydroxy-2-methyl-2-(E)-butenyl 4-diphosphate + Nicotinamide adenine dinucleotide - reduced -> H2O + Isopentenyl diphosphate + Nicotinamide adenine dinucleotide | cytosol | 1.17.1.2 | - | -
Dimethylallyltranstransferase | Dimethylallyl diphosphate + Isopentenyl diphosphate -> Diphosphate + Geranyl diphosphate | cytosol | 2.5.1.1 | - | -
Geranyltranstransferase | Geranyl diphosphate + Isopentenyl diphosphate -> Farnesyl diphosphate + Diphosphate | cytosol | 2.5.1.10 | - | -
Octaprenyl pyrophosphate synthase | Farnesyl diphosphate + 5 Isopentenyl diphosphate -> All-trans-Octaprenyl diphosphate + 5 Diphosphate | cytosol | 2.5.1.90 | - | -
Undecaprenyl diphosphate synthase | Farnesyl diphosphate + 8 Isopentenyl diphosphate -> Undecaprenyl diphosphate + 8 Diphosphate | cytosol | 2.5.1, 2.5.1.31, 2.5.1. | - | -
Isopentenyl-diphosphate D-isomerase | Isopentenyl diphosphate <-> Dimethylallyl diphosphate | cytosol | 5.3.3.2 | - | -
3-methyl-2-oxobutanoate hydroxymethyltransferase | 3-Methyl-2-oxobutanoate + H2O + 5,10-Methylenetetrahydrofolate -> 5,6,7,8-Tetrahydrofolate + 2-Dehydropantoate | cytosol | 2.1.2.11 | - | -
2-dehydropantoate 2-reductase | 2-Dehydropantoate + H+ + Nicotinamide adenine dinucleotide phosphate - reduced -> Nicotinamide adenine dinucleotide phosphate + (R)-Pantoate | cytosol | 1.1.1.169 | - | -
Pantothenate synthase | ala-B + ATP C10H12N5O13P3 + (R)-Pantoate -> H+ + Diphosphate + AMP C10H12N5O7P + (R)-Pantothenate | cytosol | 6.3.2.1 | - | -
Pantothenate kinase | ATP C10H12N5O13P3 + (R)-Pantothenate -> ADP C10H12N5O10P2 + H+ + D-4'-Phosphopantothenate | cytosol | 2.7.1.33 | - | -
Phosphopantothenate-cysteine ligase | D-4'-Phosphopantothenate + CTP C9H12N3O14P3 + cys-L -> H+ + N-((R)-4-Phosphopantothenoyl)-L-cysteine + Diphosphate + CMP C9H12N3O8P | cytosol | 6.3.2.5 | - | -
Phosphopantothenoylcysteine decarboxylase | N-((R)-4-Phosphopantothenoyl)-L-cysteine + H+ -> CO2 + Pantetheine 4'-phosphate | cytosol | 4.1.1.36 | - | -
Pantetheine-phosphate adenylyltransferase | ATP C10H12N5O13P3 + H+ + Pantetheine 4'-phosphate -> Dephospho-CoA + Diphosphate | cytosol | 2.7.7.3 | - | -
Triphosphoribosyl-dephospho-CoA synthase | ATP C10H12N5O13P3 + Dephospho-CoA -> 2'-(5''-triphosphoribosyl)-3'-dephospho-CoA + Adenine | cytosol | 2.4.2.52 | - | -
Molybdopterin adenylyltransferase | ATP C10H12N5O13P3 + H+ + Molybdopterin -> Diphosphate + Adenylated molybdopterin | cytosol | 2.7.7.75 | - | -
Bis-molybdenum cofactor synthase | Molybdenum cofactor + Adenylated molybdopterin -> Copper + Bis-molybdenum cofactor + AMP C10H12N5O7P | cytosol | - | - | -
Tungsten bispterin cofactor synthase | Adenylated molybdopterin + Tungsten binding cofactor -> Tungsten bispterin cofactor + Copper + AMP C10H12N5O7P | cytosol | - | - | -
Tungsten bispterin guanine dinucleotide synthase (single GDP) | Tungsten bispterin cofactor + GTP C10H12N5O14P3 + H+ -> Diphosphate + Tungsten bispterin cofactor mono-guanine dinucleotide | cytosol | - | - | -
Tungsten bispterin guanine dinucleotide synthase | Tungsten bispterin cofactor mono-guanine dinucleotide + GTP C10H12N5O14P3 + H+ -> Tungsten bispterin cofactor guanine dinucleotide + Diphosphate | cytosol | - | - | -
Molybdenum cofactor synthase | 2 H+ + Molybdate + Adenylated molybdopterin -> Copper + H2O + AMP C10H12N5O7P + Molybdenum cofactor | cytosol | - | - | -
Molybdopterin cytidine dinucleotide synthase | CTP C9H12N3O14P3 + H+ + Molybdenum cofactor -> Molybdopterin cytosine dinucleotide + Diphosphate | cytosol | - | - | -
Molybdopterin guanine dinucleotide synthase | GTP C10H12N5O14P3 + H+ + Molybdenum cofactor -> Molybdopterin guanine dinucleotide + Diphosphate | cytosol | - | - | -
Tungsten pterin cofactor synthase | 2 H+ + Adenylated molybdopterin + Tungstate -> Copper + Tungsten binding cofactor + H2O + AMP C10H12N5O7P | cytosol | - | - | -
Molybdopterin synthase sulfurylase | ATP C10H12N5O13P3 + H+ + MoaD Protein with carboxylate -> MoaD Protein with bound AMP + Diphosphate | cytosol | - | - | -
NAD diphosphatase | H2O + Nicotinamide adenine dinucleotide -> NMN C11H14N2O8P + 2 H+ + AMP C10H12N5O7P | cytosol | 3.6.1.22, 3.6.1.9 | - | -
Nicotinamide-nucleotide adenylyltransferase | ATP C10H12N5O13P3 + H+ + NMN C11H14N2O8P -> Diphosphate + Nicotinamide adenine dinucleotide | cytosol | 2.7.7.1, 2.7.7.18 | - | -
Nicotinamide-nucleotide amidase | H2O + NMN C11H14N2O8P -> Ammonium + Nicotinate D-ribonucleotide | cytosol | 3.5.1.42 | - | -
NMN nucleosidase | H2O + NMN C11H14N2O8P -> H+ + Alpha-D-Ribose 5-phosphate + Nicotinamide | cytosol | 3.2.2.14 | - | -
Nicotinamidase | H2O + Nicotinamide -> Nicotinate + Ammonium | cytosol | 3.5.1.19 | - | -
NAD kinase | ATP C10H12N5O13P3 + Nicotinamide adenine dinucleotide -> ADP C10H12N5O10P2 + Nicotinamide adenine dinucleotide phosphate + H+ | cytosol | 2.7.1.23 | - | -
NAD nucleosidase | H2O + Nicotinamide adenine dinucleotide -> H+ + Nicotinamide + ADPribose C15H21N5O14P2 | cytosol | 3.2.2.5, 3.2.2.6, 3.5.1.- | - | -
NADP phosphatase | H2O + Nicotinamide adenine dinucleotide phosphate -> Phosphate + Nicotinamide adenine dinucleotide | cytosol | 3.1.3.-, 3.1.3.1, 3.1.3.2 | - | -
NAD synthase (nh3) | ATP C10H12N5O13P3 + Deamino-NAD+ + Ammonium -> H+ + Diphosphate + Nicotinamide adenine dinucleotide + AMP C10H12N5O7P | cytosol | 6.3.1.5, 6.3.5.1 | - | -
3-Oxo-glutaryl-[ACP] methyl ester reductase | H+ + Nicotinamide adenine dinucleotide phosphate - reduced + 3-Oxo-glutaryl-[acyl-carrier protein] methyl ester -> Nicotinamide adenine dinucleotide phosphate + 3-Hydroxyglutaryl-[acyl-carrier protein] methyl ester | cytosol | - | - | -
3-Oxo-glutaryl-[ACP] methyl ester dehydratase | 3-Hydroxyglutaryl-[acyl-carrier protein] methyl ester -> H2O + Enoylglutaryl-[acyl-carrier protein] methyl ester | cytosol | 4.2.1.59 | - | -
3-Oxo-pimeloyl-[ACP] methyl ester synthase | Glutaryl-[acyl-carrier protein] methyl ester + H+ + Malonyl-[acyl-carrier protein] -> CO2 + ACP + 3-Oxo-pimeloyl-[acyl-carrier protein] methyl ester | cytosol | - | - | -
3-Oxo-pimeloyl-[ACP] methyl ester reductase | H+ + Nicotinamide adenine dinucleotide phosphate - reduced + 3-Oxo-pimeloyl-[acyl-carrier protein] methyl ester -> Nicotinamide adenine dinucleotide phosphate + 3-Hydroxypimeloyl-[acyl-carrier protein] methyl ester | cytosol | - | - | -
3-Oxo-pimeloyl-[ACP] methyl ester dehydratase | 3-Hydroxypimeloyl-[acyl-carrier protein] methyl ester -> Enoylpimeloyl-[acyl-carrier protein] methyl ester + H2O | cytosol | 4.2.1.59 | - | -
Pimeloyl-[ACP] methyl ester esterase | H2O + Pimeloyl-[acyl-carrier protein] methyl ester -> Pimeloyl-[acyl-carrier protein] + Methanol | cytosol | 3.1.1.85 | - | -
Pyridoxine kinase | ATP C10H12N5O13P3 + Pyridoxine -> ADP C10H12N5O10P2 + H+ + Pyridoxine 5'-phosphate | cytosol | 2.7.1.35 | - | -
Riboflavin kinase | ATP C10H12N5O13P3 + Riboflavin C17H20N4O6 -> ADP C10H12N5O10P2 + H+ + FMN C17H19N4O9P | cytosol | 2.7.1.26 | - | -
FMN adenylyltransferase | ATP C10H12N5O13P3 + FMN C17H19N4O9P + H+ -> Diphosphate + Flavin adenine dinucleotide oxidized | cytosol | 2.7.7.2 | - | -
FMN reductase | FMN C17H19N4O9P + H+ + Nicotinamide adenine dinucleotide - reduced -> Reduced FMN + Nicotinamide adenine dinucleotide | cytosol | 1.5.1.-, 1.5.1.36, 1.5.1.39 | - | -
FMN reductase | FMN C17H19N4O9P + H+ + Nicotinamide adenine dinucleotide phosphate - reduced -> Nicotinamide adenine dinucleotide phosphate + Reduced FMN | cytosol | 1.5.1.-, 1.5.1.38, 1.5.1.39 | - | -
O-succinylbenzoate-CoA ligase | ATP C10H12N5O13P3 + Coenzyme A + O-Succinylbenzoate -> O-Succinylbenzoyl-CoA + Diphosphate + AMP C10H12N5O7P | cytosol | 6.2.1.26 | - | -
1,4-dihydroxy-2-napthoyl-CoA synthase | H+ + O-Succinylbenzoyl-CoA -> H2O + 1,4-dihydroxy-2-napthoyl-CoA | cytosol | - | - | -
1,4-dihydroxy-2-napthoyl-CoA thioesterase | 1,4-dihydroxy-2-napthoyl-CoA + H2O -> H+ + 1,4-Dihydroxy-2-naphthoate + Coenzyme A | cytosol | - | - | -
Thiamine kinase | ATP C10H12N5O13P3 + Thiamin -> ADP C10H12N5O10P2 + H+ + Thiamin monophosphate | cytosol | 2.7.1.89 | - | -
Tyrosine lyase | S-Adenosyl-L-methionine + Nicotinamide adenine dinucleotide phosphate - reduced + tyr-L -> Nicotinamide adenine dinucleotide phosphate + H+ + P-Cresol + dad-5 + Dehydroglycine + met-L | cytosol | 4.1.99.19 | - | -